Cardiolipin Biosynthesis CL(i-12:0/i-19:0/i-13:0/a-13:0)[rac] (SMP0470943)

Organism: Homo sapiens
Category: Metabolite Pathway / Metabolic

Summary
Cardiolipin (CL) is an important component of the inner mitochondrial membrane where it constitutes about 20% of the total lipid composition. It is essential for the optimal function of numerous enzymes that are involved in mitochondrial energy metabolism (Wikipedia). Cardiolipin biosynthesis occurs mainly in the mitochondria, but there also exists an alternative synthesis route for CDP-diacylglycerol that takes place in the endoplasmic reticulum. This second route may supplement this pathway. All membrane-localized enzymes are coloured dark green in the image. First, dihydroxyacetone phosphate (or glycerone phosphate) from glycolysis is used by the cytosolic enzyme glycerol-3-phosphate dehydrogenase [NAD(+)] to synthesize sn-glycerol 3-phosphate. Second, the mitochondrial outer membrane enzyme glycerol-3-phosphate acyltransferase esterifies an acyl-group to the sn-1 position of sn-glycerol 3-phosphate to form 1-acyl-sn-glycerol 3-phosphate (lysophosphatidic acid or LPA). Third, the enzyme 1-acyl-sn-glycerol-3-phosphate acyltransferase converts LPA into phosphatidic acid (PA or 1,2-diacyl-sn-glycerol 3-phosphate) by esterifying an acyl-group to the sn-2 position of the glycerol backbone. PA is then transferred to the inner mitochondrial membrane to continue cardiolipin synthesis. Fourth, magnesium-dependent phosphatidate cytidylyltransferase catalyzes the conversion of PA into CDP-diacylglycerol. Fifth, CDP-diacylglycerol--glycerol-3-phosphate 3-phosphatidyltransferase synthesizes phosphatidylglycerophosphate (PGP). Sixth, phosphatidylglycerophosphatase and protein-tyrosine phosphatase dephosphorylates PGP to form phosphatidylglycerol (PG). Last, cardiolipin synthase catalyzes the synthesis of cardiolipin by transferring a phosphatidyl group from a second CDP-diacylglycerol to PG. It requires a divalent metal cation cofactor.

References
PMID 16678169, PMID 21173190, PMID 22409430, PMID 18238778, PMID 24549054, PMID 7772607, PMID 14702039, PMID 17974005